Cholesterol metabolism in Escherichia coli DEC11D
Subsystem of AGORA2 Escherichia coli DEC11D, a genome-scale metabolic model of Escherichia coli DEC11D, version 2.01. It holds 5 reactions and 6 genes.

reaction | equation | compartment | EC | gene rule | PMID
DMATT: Dimethylallyltranstransferase | Dimethylallyl diphosphate + Isopentenyl diphosphate => Geranyl diphosphate + Diphosphate | cytosol | 2.5.1.1 | unknown genes and (WP_000347235.1 or BE97_RS20615) and (BE97_RS06180 or WP_001435629.1) | -
GRTT: Geranyltranstransferase | Geranyl diphosphate + Isopentenyl diphosphate => Farnesyl diphosphate + Diphosphate | cytosol | 2.5.1.10 | unknown genes and (BE97_RS06180 or WP_001435629.1) and (WP_000347235.1 or BE97_RS20615)) or (BE97_RS20615 or WP_000347235.1) | -
FRTT: Farnesyltranstransferase | Farnesyl diphosphate + Isopentenyl diphosphate => 2-trans,6-trans,10-trans-geranylgeranyl diphosphate(3-) + Diphosphate | cytosol | 2.5.1.29 | BE97_RS06180 or WP_001435629.1 | -
FT: Farnesyltranstransferase (Trans, Trans, Cis-Geranylgeranyl Diphosphate-Generating) | Farnesyl diphosphate + Isopentenyl diphosphate => Diphosphate + trans,trans,cis-Geranylgeranyl diphosphate | cytosol | 2.5.1.- | BE97_RS21835 | -
SQLE: Squalene epoxidase (nad[c]) | H+ + NADH + O2 + squalene => (S)-2,3-epoxysqualene + H2O + NAD+ | cytosol | - | WP_000649829.1 | -